Organism: Bos taurus
Category: Metabolic
Propagated by homology from PW034368

Summary:
A triglyceride (TG, triacylglycerol, TAG, or triacylglyceride) is an ester derived from glycerol and three fatty acids. Triglycerides are the main constituents of body fat in humans and other animals, as well as vegetable fat. They are also present in the blood to enable the bidirectional transference of adipose fat and blood glucose from the liver, and are a major component of human skin oils (Wikipedia). De novo biosynthesis of triglycerides is also known as the phosphatidic acid pathway, and it is mainly associated with the liver and adipose tissue. All membrane-localized enzymes are coloured dark green in the image. First, dihydroxyacetone phosphate (or glycerone phosphate) from glycolysis is used by the cytosolic enzyme glycerol-3-phosphate dehydrogenase [NAD(+)] to synthesize sn-glycerol 3-phosphate. Second, the mitochondrial outer membrane enzyme glycerol-3-phosphate acyltransferase esterifies an acyl-group to the sn-1 position of sn-glycerol 3-phosphate to form 1-acyl-sn-glycerol 3-phosphate (lysophosphatidic acid or LPA). The next three steps are localized to the endoplasmic reticulum membrane. The enzyme 1-acyl-sn-glycerol-3-phosphate acyltransferase converts LPA into phosphatidic acid (1,2-diacyl-sn-glycerol 3-phosphate) by esterifying an acyl-group to the sn-2 position of the glycerol backbone. Next, magnesium-dependent phosphatidate phosphatase catalyzes the conversion of phosphatidic acid into diacylglycerol. Last, the enzyme diacylglycerol O-acyltransferase synthesizes triacylglycerol from diacylglycerol and a fatty acyl-CoA.

Steps:
1. NADH + Dihydroxyacetone phosphate + Hydrogen Ion => NAD + Glycerol 3-phosphate; catalyst: Glycerol-3-phosphate dehydrogenase [NAD(+)], cytoplasmic (GPD1)
2. Nonadecanoyl-CoA + Glycerol 3-phosphate => Coenzyme A + LPA(19:0/0:0); catalyst: Dihydroxyacetone phosphate acyltransferase (GNPAT)
3. Transport: LPA(19:0/0:0) [Mitochondrial Outer Membrane] => LPA(19:0/0:0) [Endoplasmic Reticulum Membrane]
4. Anteisoheneicosanoyl-CoA + LPA(19:0/0:0) => Coenzyme A + PA(19:0/a-21:0); catalyst: 1-acyl-sn-glycerol-3-phosphate acyltransferase alpha (AGPAT1)
5. Water + PA(19:0/a-21:0) => DG(19:0/a-21:0/0:0) + Phosphate; catalyst: Lipin 1 (LPIN1)
6. DG(19:0/a-21:0/0:0) + Isotetradecanoyl-CoA => Coenzyme A + TG(19:0/a-21:0/i-14:0); catalyst: Diacylglycerol O-acyltransferase 1 (DGAT1)

Linked pathways:
Glycolysis via Dihydroxyacetone phosphate

Proteins:
Glycerol-3-phosphate dehydrogenase [NAD(+)], cytoplasmic (GPD1, Q5EA88); Dihydroxyacetone phosphate acyltransferase (GNPAT, A4IF87); Lipin 1 (LPIN1, E1BPE8); Diacylglycerol O-acyltransferase 1 (DGAT1, Q8MK44); 1-acyl-sn-glycerol-3-phosphate acyltransferase alpha (AGPAT1, Q95JH2)

Metabolites:
Anteisoheneicosanoyl-CoA; Coenzyme A; DG(19:0/a-21:0/0:0); Dihydroxyacetone phosphate; Glycerol 3-phosphate; Hydrogen Ion; Isotetradecanoyl-CoA; LPA(19:0/0:0); NAD; NADH; Nonadecanoyl-CoA; PA(19:0/a-21:0); Phosphate; TG(19:0/a-21:0/i-14:0); Water

References:
PMID 8944226

Pathway: De Novo Triacylglycerol Biosynthesis TG(19:0/a-21:0/i-14:0) (SMP0108983, PW110026)